One subsystem of Model Exported from COBRA Toolbox (hongzhonglu/yeast_GEM_multi_omics_analysis), a genome-scale metabolic model of Saccharomyces cerevisiae S288C: 10 reactions and 14 genes.

1. acetyl-CoA synthetase
   acetate + ATP + CoA → acetyl-CoA + AMP + diphosphate  (cytoplasm)
   Genes: ACS1 or ACS2

2. acetyl-CoA synthetase nuclear
   acetate + ATP + CoA → acetyl-CoA + AMP + diphosphate  (cytoplasm)
   Genes: ACS2

3. malic enzyme (NAD)
   (S)-malate + NAD → CO2 + NADH + pyruvate  (cytoplasm)
   Genes: MAE1

4. (R)-2-hydroxyglutarate:pyruvate oxidoreductase
   pyruvate + 2-hydroxyglutarate → (R)-lactate + 2-oxoglutarate  (cytoplasm)
   Genes: DLD2 or DLD3

5. homocitrate synthase
   2-oxoglutarate + acetyl-CoA + H2O → CoA + H+ + homocitrate  (cytoplasm)
   Genes: LYS21 or LYS20
   Note: MetaNetX ID curated (PR #220)

6. malic enzyme (NADP)
   (S)-malate + NADP(+) → CO2 + NADPH + pyruvate  (cytoplasm)
   Genes: MAE1

7. (R)-lactate:ferricytochrome-c 2-oxidoreductase
   (R)-lactate + 2 ferricytochrome c → 2 ferrocytochrome c + pyruvate  (cytoplasm)
   Genes: (DLD1 and CYC7) or (DLD1 and CYC1) or (CYC7 and DLD3) or (DLD3 and CYC1)
   Note: MetaNetX ID curated (PR #220)

8. pyruvate carboxylase
   ATP + bicarbonate + pyruvate → ADP + H+ + oxaloacetate + phosphate  (cytoplasm)
   Genes: PYC2 or PYC1

9. hydroxyacylglutathione hydrolase
   (R)-S-lactoylglutathione + H2O → (R)-lactate + glutathione + H+  (cytoplasm)
   Genes: GLO2

10. lactoylglutathione lyase
   glutathione + methylglyoxal → (R)-S-lactoylglutathione  (cytoplasm)
   Genes: GLO1

Genes: DLD1, CYC7, CYC1, DLD3, ACS1, ACS2, GLO2, GLO1, MAE1, PYC2, PYC1, LYS21, LYS20, DLD2

Subsystem: Pyruvate metabolism